iGC535_Pyruvate (cristalzucsd/Nitrosomonaseuropaea): Cofactor and Prosthetic Group Biosynthesis
Organism: an organism or community that the file does not name
138 reactions and 112 genes.
The model file names no subsystems; reactions are grouped by the subsystem or pathway that their identifiers have in BiGG, VMH, KEGG or MetaCyc, so a group may be only a fragment of its pathway.

1. Adenosyl cobinamide phosphate guanyltransferase (ACBIPGT), EC 2.7.7.62
   Adenosyl cobinamide phosphate + GTP + H+ => Adenosine-GDP-cobinamide + Diphosphate  (cytosol)

2. Adenosylcobalamin 5'-phosphate synthase (ADOCBLS), EC 2.7.8.26
   Adenosine-GDP-cobinamide + N1-(alpha-D-ribosyl)-5,6-dimethylbenzimidazole => Adenosylcobalamin + GMP + H+  (cytosol)

3. Cob(I)alamin adenosyltransferase (CBLAT), EC 2.5.1.17
   ATP + Cob(I)alamin + H+ <=> Adenosylcobalamin + Inorganic triphosphate  (cytosol)
   Genes: ALW85_RS03325

4. Cobinamide adenyltransferase (CBIAT), EC 2.5.1.17
   ATP + Cobinamide + H+ <=> Adenosyl cobinamide + Inorganic triphosphate  (cytosol)
   Genes: ALW85_RS03325

5. 4-amino-4-deoxychorismate synthase (ADCS), EC 2.6.1.85
   Chorismate + L-Glutamine => 4-amino-4-deoxychorismate + L-Glutamate  (cytosol)
   Genes: ALW85_RS00085 and ALW85_RS11225

6. 4-aminobenzoate synthase (ADCL), EC 4.1.3.38
   4-amino-4-deoxychorismate => 4-Aminobenzoate + H+ + Pyruvate  (cytosol)
   Genes: ALW85_RS09575

7. Dihydropteroate synthase (DHPS2), EC 2.5.1.15
   4-Aminobenzoate + 6-hydroxymethyl-dihydropterin pyrophosphate => Dihydropteroate + Diphosphate  (cytosol)
   Genes: ALW85_RS02795

8. Dihydrofolate synthase (DHFS), EC 6.3.2.12, 6.3.2.17
   ATP + Dihydropteroate + L-Glutamate => ADP + 7,8-Dihydrofolate + H+ + Phosphate  (cytosol)
   Genes: ALW85_RS03635

9. Dihydrofolate reductase (DHFR), EC 1.5.1.3
   7,8-Dihydrofolate + H+ + NADPH <=> NADP+ + 5,6,7,8-Tetrahydrofolate  (cytosol)
   Genes: ALW85_RS02990

10. 1-deoxy-D-xylulose 5-phosphate synthase (DXPS), EC 2.2.1.7
   Glyceraldehyde 3-phosphate + H+ + Pyruvate => CO2 + 1-deoxy-D-xylulose 5-phosphate  (cytosol)
   Genes: ALW85_RS06030

11. 1-deoxy-D-xylulose reductoisomerase (DXPRIi), EC 1.1.1.267
   1-deoxy-D-xylulose 5-phosphate + H+ + NADPH => 2-C-methyl-D-erythritol 4-phosphate + NADP+  (cytosol)
   Genes: ALW85_RS08910

12. 2-C-methyl-D-erythritol 4-phosphate cytidylyltransferase (MEPCT), EC 2.7.7.60
   2-C-methyl-D-erythritol 4-phosphate + CTP + H+ => 4-(cytidine 5'-diphospho)-2-C-methyl-D-erythritol + Diphosphate  (cytosol)
   Genes: ALW85_RS07395

13. 4-(cytidine 5'-diphospho)-2-C-methyl-D-erythritol kinase (CDPMEK), EC 2.7.1.148
   4-(cytidine 5'-diphospho)-2-C-methyl-D-erythritol + ATP => 2-phospho-4-(cytidine 5'-diphospho)-2-C-methyl-D-erythritol + ADP + H+  (cytosol)
   Genes: ALW85_RS01035 and ALW85_RS01040 and ALW85_RS01045 and ALW85_RS01050 and ALW85_RS01055 and ALW85_RS01060 and ALW85_RS01065 and ALW85_RS01070 and ALW85_RS01075

14. 2-C-methyl-D-erythritol 2,4-cyclodiphosphate synthase (MECDPS), EC 4.6.1.12
   2-phospho-4-(cytidine 5'-diphospho)-2-C-methyl-D-erythritol => 2-C-methyl-D-erythritol 2,4-cyclodiphosphate + CMP  (cytosol)
   Genes: ALW85_RS07340

15. 2C-methyl-D-erythritol 2,4 cyclodiphosphate dehydratase (MECDPDH2)
   2-C-methyl-D-erythritol 2,4-cyclodiphosphate + NADH => 1-hydroxy-2-methyl-2-(E)-butenyl 4-diphosphate + H2O + NAD+  (cytosol)
   Genes: ALW85_RS00780

16. 1-hydroxy-2-methyl-2-(E)-butenyl 4-diphosphate reductase (dmpp) (DMPPS), EC 1.17.1.2
   1-hydroxy-2-methyl-2-(E)-butenyl 4-diphosphate + H+ + NADH => Dimethylallyl diphosphate + H2O + NAD+  (cytosol)
   Genes: ALW85_RS03400

17. Dimethylallyltranstransferase (DMATT), EC 2.5.1.1
   Dimethylallyl diphosphate + Isopentenyl diphosphate => Geranyl diphosphate + Diphosphate  (cytosol)
   Genes: ALW85_RS06025

18. Geranyltranstransferase (GRTT), EC 2.5.1.10
   Geranyl diphosphate + Isopentenyl diphosphate => Farnesyl diphosphate + Diphosphate  (cytosol)
   Genes: ALW85_RS06025

19. Octaprenyl pyrophosphate synthase (OCTDPS), EC 2.5.1.90
   Farnesyl diphosphate + 5 Isopentenyl diphosphate => All-trans-Octaprenyl diphosphate + 5 Diphosphate  (cytosol)
   Genes: ALW85_RS09965

20. Hydroxybenzoate octaprenyltransferase (HBZOPT), EC 2.5.1.39
   4-Hydroxybenzoate + All-trans-Octaprenyl diphosphate => 3-Octaprenyl-4-hydroxybenzoate + Diphosphate  (cytosol)
   Genes: ALW85_RS09580

21. Octaprenyl-hydroxybenzoate decarboxylase (OPHBDC), EC 4.1.1.98
   3-Octaprenyl-4-hydroxybenzoate + H+ => 2-Octaprenylphenol + CO2  (cytosol)
   Genes: ALW85_RS09585

22. 2-Octaprenylphenol hydroxylase (OPHHX)
   2-Octaprenylphenol + 0.5 O2 => 2-Octaprenyl-6-hydroxyphenol  (cytosol)
   Genes: ALW85_RS09735

23. 2-octaprenyl-6-hydroxyphenol methylase (OHPHM), EC 2.1.1.222
   2-Octaprenyl-6-hydroxyphenol + S-Adenosyl-L-methionine => 2-Octaprenyl-6-methoxyphenol + S-Adenosyl-L-homocysteine + H+  (cytosol)
   Genes: ALW85_RS13285

24. Undecaprenyl diphosphate synthase (UDCPDPS), EC 2.5.1, 2.5.1.31, 2.5.1.
   Farnesyl diphosphate + 8 Isopentenyl diphosphate => 8 Diphosphate + Undecaprenyl diphosphate  (cytosol)
   Genes: ALW85_RS08920

25. 1-hydroxy-2-methyl-2-(E)-butenyl 4-diphosphate reductase (ipdp) (IPDPS), EC 1.17.1.2
   1-hydroxy-2-methyl-2-(E)-butenyl 4-diphosphate + H+ + NADH => H2O + Isopentenyl diphosphate + NAD+  (cytosol)
   Genes: ALW85_RS03400

26. Pyridoxine 5'-phosphate synthase (PDX5PS)
   1-deoxy-D-xylulose 5-phosphate + NAD+ + O-Phospho-4-hydroxy-L-threonine => CO2 + 2 H2O + H+ + NADH + Pyridoxine 5'-phosphate + Phosphate  (cytosol)
   Genes: ALW85_RS12110 and ALW85_RS04615

27. (b'', b'MCOS', b'string', array([[3707764736],        [         2],        [         1],        [         1],        [         1],        [         1]], dtype=uint32)) (PDX5POi), EC 1.4.3.5
   O2 + Pyridoxine 5'-phosphate => Hydrogen peroxide + Pyridoxal 5'-phosphate  (cytosol)
   Genes: ALW85_RS06370

28. D-alanine transaminase (ALATA_D2)
   D-Alanine + Pyridoxal 5'-phosphate => Pyridoxamine 5'-phosphate + Pyruvate  (cytosol)
   Genes: ALW85_RS07500

29. Alanine transaminase (ALATA_L2)
   L-Alanine + Pyridoxal 5'-phosphate => Pyridoxamine 5'-phosphate + Pyruvate  (cytosol)
   Genes: ALW85_RS07500

30. Thiazole phosphate synthesis (THZPSN3)
   ATP + Dehydroglycine + 1-deoxy-D-xylulose 5-phosphate + H+ + IscS with bound sulfur + NADPH => 4-Methyl-5-(2-phosphoethyl)-thiazole + AMP + CO2 + 2 H2O + IscS sulfur acceptor protein + NADP+ + Diphosphate  (cytosol)
   Genes: ALW85_RS00905 and ALW85_RS07455 and ALW85_RS12270

31. Thiamine-phosphate diphosphorylase (TMPPP), EC 2.5.1.3
   2-Methyl-4-amino-5-hydroxymethylpyrimidine diphosphate + 4-Methyl-5-(2-phosphoethyl)-thiazole + H+ => Diphosphate + Thiamin monophosphate  (cytosol)
   Genes: ALW85_RS07455

32. Thiamine-phosphate kinase (TMPK), EC 2.7.4.16
   ATP + Thiamin monophosphate => ADP + Thiamine diphosphate  (cytosol)
   Genes: ALW85_RS13345

33. ISC Cysteine desulfuration (ICYSDS)
   L-Cysteine + IscS sulfur acceptor protein => L-Alanine + IscS with bound sulfur  (cytosol)
   Genes: ALW85_RS00905

34. 8-amino-7-oxononanoate synthase (AOXSr2), EC 2.3.1.47
   L-Alanine + Pimeloyl-[acyl-carrier protein] => 8-Amino-7-oxononanoate + Acyl carrier protein + CO2  (cytosol)
   Genes: ALW85_RS11995

35. 8-amino-7-oxononanoate synthase (AOXSr), EC 2.3.1.47
   L-Alanine + H+ + Pimeloyl-CoA <=> 8-Amino-7-oxononanoate + CO2 + CoA  (cytosol)
   Genes: ALW85_RS11995

36. Adenosylmethionine-8-amino-7-oxononanoate transaminase (AMAOTr), EC 2.6.1.62
   8-Amino-7-oxononanoate + S-Adenosyl-L-methionine <=> S-Adenosyl-4-methylthio-2-oxobutanoate + 7,8-Diaminononanoate  (cytosol)
   Genes: ALW85_RS00145

37. Dethiobiotin synthase (DBTS), EC 6.3.3.3
   ATP + CO2 + 7,8-Diaminononanoate => ADP + Dethiobiotin + 3 H+ + Phosphate  (cytosol)
   Genes: ALW85_RS11980

38. Biotin synthase (BTS5)
   [2Fe-2S] iron-sulfur cluster + S-Adenosyl-L-methionine + Dethiobiotin => [2Fe-1S] desulfurated iron-sulfur cluster + Biotin + 5'-Deoxyadenosine + H+ + L-Methionine  (cytosol)
   Genes: ALW85_RS12000

39. SUF [2Fe-2S] regeneration (S2FE2SR)
   [2Fe-1S] desulfurated iron-sulfur cluster + ATP + H2O + SufBCD scaffold complex + SufSE with bound sulfur => ADP + 5 H+ + Phosphate + SufBCD with bound [2Fe-2S] cluster + SufSE sulfur acceptor complex  (cytosol)
   Genes: ALW85_RS07585 and ALW85_RS07580 and ALW85_RS07575 and ALW85_RS03020

40. SUF [2Fe-2S] Synthesis II (S2FE2SS2)
   ATP + FADH2 + 2 Fe2+ + H2O + SufBCD with bound [2Fe-2S] cluster + 2 SufSE with bound sulfur => ADP + FAD + 7 H+ + Phosphate + SufBCD with two bound [2Fe-2S] clusters + 2 SufSE sulfur acceptor complex  (cytosol)
   Genes: ALW85_RS03020 and ALW85_RS07585 and ALW85_RS07575 and ALW85_RS07580

41. SUF [4Fe-4S] Reduction (S4FE4SR)
   FADH2 + 2 H+ + SufBCD with two bound [2Fe-2S] clusters => FAD + SufBCD with bound [4Fe-4S] cluster  (cytosol)
   Genes: ALW85_RS07585 and ALW85_RS07580 and ALW85_RS07575

42. SUF [4Fe-4S] Transfer (S4FE4ST)
   4 H+ + SufBCD with bound [4Fe-4S] cluster => [4Fe-4S] iron-sulfur cluster + SufBCD scaffold complex  (cytosol)
   Genes: ALW85_RS07590 and ALW85_RS07585 and ALW85_RS07580 and ALW85_RS07575

43. Lipoate synthase (LIPOS)
   [4Fe-4S] iron-sulfur cluster + 2 S-Adenosyl-L-methionine + H+ + NAD+ + Octanoate (protein bound) => [2Fe-2S] iron-sulfur cluster + 2 5'-Deoxyadenosine + 2 Fe2+ + Lipoate (protein bound) + 2 L-Methionine + NADH  (cytosol)
   Genes: ALW85_RS07785

44. Ferrochelatase (FCLT), EC 4.99.1.1
   Fe2+ + Protoporphyrin => 2 H+ + Protoheme  (cytosol)
   Genes: ALW85_RS07720

45. SUF [2Fe-2S] Synthesis (S2FE2SS)
   ATP + FADH2 + 2 Fe2+ + H2O + SufBCD scaffold complex + 2 SufSE with bound sulfur => ADP + FAD + 7 H+ + Phosphate + SufBCD with bound [2Fe-2S] cluster + 2 SufSE sulfur acceptor complex  (cytosol)
   Genes: ALW85_RS03020 and ALW85_RS07585 and ALW85_RS07575 and ALW85_RS07580

46. SUF [2Fe-2S] Transfer (S2FE2ST)
   4 H+ + SufBCD with bound [2Fe-2S] cluster => [2Fe-2S] iron-sulfur cluster + SufBCD scaffold complex  (cytosol)
   Genes: ALW85_RS07590 and ALW85_RS07585 and ALW85_RS07580 and ALW85_RS07575

47. SUF Cysteine desulfuration (SCYSDS)
   L-Cysteine + SufSE sulfur acceptor complex => L-Alanine + SufSE with bound sulfur  (cytosol)
   Genes: ALW85_RS07570 and ALW85_RS07565

48. Sirohydrochlorin ferrochelatase (SHCHF), EC 4.99.1.4
   Fe2+ + Sirohydrochlorin => 3 H+ + Siroheme  (cytosol)
   Genes: ALW85_RS02810

49. Biotin synthase (BTS4), EC 2.8.1.6
   S-Adenosyl-L-methionine + Dethiobiotin + Sulfur => Biotin + 5'-Deoxyadenosine + H+ + L-Methionine  (cytosol)
   Genes: ALW85_RS12000

50. Thiazole phosphate synthesis (THZPSN)
   ATP + L-Cysteine + 1-deoxy-D-xylulose 5-phosphate + L-Tyrosine => 4-Hydroxy-benzyl alcohol + 4-Methyl-5-(2-phosphoethyl)-thiazole + L-Alanine + AMP + CO2 + H2O + H+ + Diphosphate  (cytosol)
   Genes: (ALW85_RS07570 or ALW85_RS00905) and ALW85_RS12270

51. Glutamyl-tRNA synthetase (GLUTRS), EC 6.1.1, 6.1.1.17, 6.1.1.24
   ATP + L-Glutamate + TRNA (Glu) => AMP + L-Glutamyl-tRNA(Glu) + Diphosphate  (cytosol)
   Genes: ALW85_RS08480

52. Glutamyl-tRNA reductase (GLUTRR), EC 1.2.1.70
   L-Glutamyl-tRNA(Glu) + H+ + NADPH => L-Glutamate 1-semialdehyde + NADP+ + TRNA (Glu)  (cytosol)
   Genes: ALW85_RS09960

53. Glutamate-1-semialdehyde aminotransferase (G1SAT), EC 5.4.3.8
   L-Glutamate 1-semialdehyde <=> 5-Amino-4-oxopentanoate  (cytosol)
   Genes: ALW85_RS074509

54. Porphobilinogen synthase (PPBNGS), EC 4.2.1.24
   2 5-Amino-4-oxopentanoate => 2 H2O + H+ + Porphobilinogen  (cytosol)
   Genes: ALW85_RS12820

55. Hydroxymethylbilane synthase (HMBS), EC 2.5.1.61, 4.3.1.8
   H2O + 4 Porphobilinogen => Hydroxymethylbilane + 4 Ammonium  (cytosol)
   Genes: ALW85_RS03105

56. Uroporphyrinogen-III synthase (UPP3S), EC 4.2.1.75
   Hydroxymethylbilane => H2O + Uroporphyrinogen III  (cytosol)
   Genes: ALW85_RS03110

57. Uroporphyrinogen methyltransferase (UPP3MT), EC 2.1.1.107
   2 S-Adenosyl-L-methionine + Uroporphyrinogen III => 2 S-Adenosyl-L-homocysteine + Dihydrosirohydrochlorin + H+  (cytosol)
   Genes: ALW85_RS02810

58. Sirohydrochlorin dehydrogenase (NAD) (SHCHD2), EC 1.3.1.76
   Dihydrosirohydrochlorin + NAD+ => H+ + NADH + Sirohydrochlorin  (cytosol)
   Genes: ALW85_RS02810

59. Uroporphyrinogen decarboxylase (uroporphyrinogen III) (UPPDC1), EC 4.1.1.37
   4 H+ + Uroporphyrinogen III => 4 CO2 + Coproporphyrinogen III  (cytosol)
   Genes: ALW85_RS02350

60. Coproporphyrinogen oxidase (O2 required) (CPPPGO), EC 1.3.3.3
   Coproporphyrinogen III + 2 H+ + O2 => 2 CO2 + 2 H2O + Protoporphyrinogen IX  (cytosol)
   Genes: ALW85_RS09770

61. Oxygen Independent coproporphyrinogen-III oxidase (CPPPGO2), EC 1.3.98.3, 1.3.99.22
   2 S-Adenosyl-L-methionine + Coproporphyrinogen III => 2 CO2 + 2 5'-Deoxyadenosine + 2 L-Methionine + Protoporphyrinogen IX  (cytosol)
   Genes: ALW85_RS01470

62. O-Phospho-4-hydroxy-L-threonine:2-oxoglutarate aminotransferase (OHPBAT), EC 2.6.1.52
   L-Glutamate + 2-Oxo-3-hydroxy-4-phosphobutanoate <=> 2-Oxoglutarate + O-Phospho-4-hydroxy-L-threonine  (cytosol)
   Genes: ALW85_RS01760

63. 4-Hydroxy-L-threonine synthase (4HTHRS), EC 4.2.3, 4.2.3.1
   H2O + O-Phospho-4-hydroxy-L-threonine => 4-Hydroxy-L-threonine + Phosphate  (cytosol)
   Genes: ALW85_RS12355

64. Adenosylcobyric acid synthase (glutamine-hydrolysing) (ADCYRS), EC 6.3.5.10
   Adenosyl cobyrinate diamide + 4 ATP + 4 L-Glutamine + 4 H2O => Adenosyl-cobyric acid + 4 ADP + 4 L-Glutamate + 4 H+ + 4 Phosphate  (cytosol)

65. S-adenosylmethione:2-demthylmenaquinole methyltransferase (menaquinone 8) (AMMQLT8), EC 2.1.1.163
   2-Demethylmenaquinol 8 + S-Adenosyl-L-methionine => S-Adenosyl-L-homocysteine + H+ + Menaquinol 8  (cytosol)
   Genes: ALW85_RS05940

66. Aspartate 1-decarboxylase (ASP1DC), EC 4.1.1.11, 4.1.1.15
   L-Aspartate + H+ => Beta-Alanine + CO2  (cytosol)

67. Pantothenate synthase (PANTS), EC 6.3.2.1
   Beta-Alanine + ATP + (R)-Pantoate => AMP + H+ + (R)-Pantothenate + Diphosphate  (cytosol)
   Genes: ALW85_RS00415

68. Pantothenate kinase (PNTK), EC 2.7.1.33
   ATP + (R)-Pantothenate => D-4'-Phosphopantothenate + ADP + H+  (cytosol)
   Genes: ALW85_RS12830

69. Phosphopantothenate-cysteine ligase (PPNCL2), EC 6.3.2.5
   D-4'-Phosphopantothenate + CTP + L-Cysteine => N-((R)-4-Phosphopantothenoyl)-L-cysteine + CMP + H+ + Diphosphate  (cytosol)
   Genes: ALW85_RS07655

70. Phosphopantothenoylcysteine decarboxylase (PPCDC), EC 4.1.1.36
   N-((R)-4-Phosphopantothenoyl)-L-cysteine + H+ => CO2 + Pantetheine 4'-phosphate  (cytosol)
   Genes: ALW85_RS07655

71. Pantetheine-phosphate adenylyltransferase (PTPATi), EC 2.7.7.3
   ATP + H+ + Pantetheine 4'-phosphate => Dephospho-CoA + Diphosphate  (cytosol)
   Genes: ALW85_RS05055

72. Dephospho-CoA kinase (DPCOAK), EC 2.7.1.24
   ATP + Dephospho-CoA => ADP + CoA + H+  (cytosol)
   Genes: ALW85_RS03145

73. Precorrin-2 C20-methyltransferase (CPC2MT), EC 2.1.1.151
   S-Adenosyl-L-methionine + Cobalt-precorrin-2 => S-Adenosyl-L-homocysteine + Cobalt-precorrin 3 + H+  (cytosol)

74. Precorrin-3B C17-methyltransferase (CPC3MT), EC 2.1.1.131
   S-Adenosyl-L-methionine + Cobalt-precorrin 3 => S-Adenosyl-L-homocysteine + Cobalt-precorrin 4  (cytosol)

75. Precorrin-6A reductase (CPC6R), EC 1.3.1.54
   Cobalt-precorrin 6 + H+ + NADPH => Cobalt-dihydro-precorrin 6 + NADP+  (cytosol)

76. 3,4-Dihydroxy-2-butanone-4-phosphate synthase (DB4PS), EC 4.1.99.12
   D-Ribulose 5-phosphate => 3,4-dihydroxy-2-butanone 4-phosphate + Formate + H+  (cytosol)
   Genes: ALW85_RS13330

77. Riboflavin synthase (RBFSa), EC 2.5.1.78, 2.5.1.9
   4-(1-D-Ribitylamino)-5-aminouracil + 3,4-dihydroxy-2-butanone 4-phosphate => 6,7-Dimethyl-8-(1-D-ribityl)lumazine + 2 H2O + Phosphate  (cytosol)
   Genes: ALW85_RS13335 or ALW85_RS13325

78. Riboflavin synthase (RBFSb), EC 2.5.1.9
   2 6,7-Dimethyl-8-(1-D-ribityl)lumazine => 4-(1-D-Ribitylamino)-5-aminouracil + Riboflavin  (cytosol)
   Genes: ALW85_RS13325

79. Riboflavin kinase (RBFK), EC 2.7.1.26
   ATP + Riboflavin => ADP + FMN + H+  (cytosol)
   Genes: ALW85_RS05960

80. FMN adenylyltransferase (FMNAT), EC 2.7.7.2
   ATP + FMN + H+ => FAD + Diphosphate  (cytosol)
   Genes: ALW85_RS05960

81. FMN reductase (FMNRx2), EC 1.5.1.-, 1.5.1.38, 1.5.1.39
   FMN + H+ + NADPH => Reduced FMN + NADP+  (cytosol)
   Genes: ALW85_RS05235

82. Flavin reductase (FLVR), EC 1.5.1.30, 1.5.1.41
   H+ + NADPH + Riboflavin => NADP+ + Reduced riboflavin  (cytosol)
   Genes: ALW85_RS03125 or (ALW85_RS04465 and ALW85_RS04460)

83. GTP diphosphokinase (GTPDPK), EC 2.7.6.5
   ATP + GTP => AMP + Guanosine 3'-diphosphate 5'-triphosphate + H+  (cytosol)
   Genes: ALW85_RS01940

84. Guanosine 3'-diphosphate 5'-triphosphate 3'-diphosphatase (GDPTPDP), EC 3.1.7.2
   Guanosine 3'-diphosphate 5'-triphosphate + H2O => GTP + Diphosphate  (cytosol)
   Genes: ALW85_RS01940

85. Hydroxymethylpyrimidine kinase (ATP) (HMPK1), EC 2.7.1.49
   4-Amino-5-hydroxymethyl-2-methylpyrimidine + ATP => 4-Amino-2-methyl-5-phosphomethylpyrimidine + ADP + H+  (cytosol)
   Genes: ALW85_RS07460

86. Phosphomethylpyrimidine kinase (PMPK), EC 2.7.4.7
   4-Amino-2-methyl-5-phosphomethylpyrimidine + ATP => 2-Methyl-4-amino-5-hydroxymethylpyrimidine diphosphate + ADP  (cytosol)
   Genes: ALW85_RS07460

87. 3-methyl-2-oxobutanoate hydroxymethyltransferase (MOHMT), EC 2.1.2.11
   3-Methyl-2-oxobutanoate + H2O + 5,10-Methylenetetrahydrofolate => 2-Dehydropantoate + 5,6,7,8-Tetrahydrofolate  (cytosol)
   Genes: ALW85_RS00410

88. 2-dehydropantoate 2-reductase (DPR), EC 1.1.1.169
   2-Dehydropantoate + H+ + NADPH => NADP+ + (R)-Pantoate  (cytosol)
   Genes: ALW85_RS06890

89. NAD kinase (NADK), EC 2.7.1.23
   ATP + NAD+ => ADP + H+ + NADP+  (cytosol)
   Genes: ALW85_RS07730

90. L threonine phosphate decarboxylase (THRPDC), EC 4.1.1.81
   H+ + L-Threonine O-3-phosphate => D-1-Aminopropan-2-ol O-phosphate + CO2  (cytosol)

91. Thiamine kinase (TMK), EC 2.7.1.89
   ATP + Thiamin => ADP + H+ + Thiamin monophosphate  (cytosol)

92. 4-amino-2-methyl-5-phosphomethylpyrimidine synthetase (AMPMS2)
   5-amino-1-(5-phospho-D-ribosyl)imidazole + H2O + NAD+ => 4-Amino-2-methyl-5-phosphomethylpyrimidine + 2 Formate + 3 H+ + NADH  (cytosol)
   Genes: ALW85_RS00210

93. L-aspartate oxidase (ASPO3)
   L-Aspartate + Ubiquinone-8 => H+ + Iminoaspartate + Ubiquinol-8  (cytosol)
   Genes: ALW85_RS09850

94. Quinolinate synthase (QULNS), EC 2.5.1.72
   Dihydroxyacetone phosphate + Iminoaspartate => 2 H2O + Phosphate + Quinolinate  (cytosol)
   Genes: ALW85_RS00380

95. Nicotinate-nucleotide diphosphorylase (carboxylating) (NNDPR), EC 2.4.2.19
   2 H+ + 5-Phospho-alpha-D-ribose 1-diphosphate + Quinolinate => CO2 + Nicotinate D-ribonucleotide + Diphosphate  (cytosol)
   Genes: ALW85_RS11070

96. Nicotinate-nucleotide dimethylbenzimidazole phosphoribosyltransferase (NNDMBRT), EC 2.4.2.21
   5,6-Dimethylbenzimidazole + Nicotinate D-ribonucleotide => N1-(5-Phospho-alpha-D-ribosyl)-5,6-dimethylbenzimidazole + H+ + Nicotinate  (cytosol)

97. Alpha-ribazole 5-phosphate phosphatase (RZ5PP), EC 3.1.3.73
   N1-(5-Phospho-alpha-D-ribosyl)-5,6-dimethylbenzimidazole + H2O => Phosphate + N1-(alpha-D-ribosyl)-5,6-dimethylbenzimidazole  (cytosol)

98. L-aspartate oxidase (ASPO4)
   L-Aspartate + Menaquinone 8 => H+ + Iminoaspartate + Menaquinol 8  (cytosol)
   Genes: ALW85_RS09850

99. L-aspartate oxidase (ASPO5), EC 1.5.99
   L-Aspartate + Fumarate => H+ + Iminoaspartate + Succinate  (cytosol)
   Genes: ALW85_RS09850

100. L-aspartate oxidase (ASPO6), EC 1.4.3.16
   L-Aspartate + O2 => Hydrogen peroxide + H+ + Iminoaspartate  (cytosol)
   Genes: ALW85_RS09850

101. 1,4-dihydroxy-2-napthoyl-CoA thioesterase (DHNCOAT)
   1,4-dihydroxy-2-napthoyl-CoA + H2O => CoA + 1,4-Dihydroxy-2-naphthoate + H+  (cytosol)
   Genes: ALW85_RS01110

102. Diaminohydroxyphosphoribosylaminopryrimidine deaminase (25drapp) (DHPPDA2), EC 3.5.4.26
   2,5-Diamino-6-(ribosylamino)-4-(3H)-pyrimidinone 5'-phosphate + H2O + H+ => 5-Amino-6-(5'-phosphoribosylamino)uracil + Ammonium  (cytosol)
   Genes: ALW85_RS04145

103. 5-amino-6-(5-phosphoribosylamino)uracil reductase (APRAUR), EC 1.1.1.193
   5-Amino-6-(5'-phosphoribosylamino)uracil + H+ + NADPH => 5-Amino-6-(5'-phosphoribitylamino)uracil + NADP+  (cytosol)
   Genes: ALW85_RS04145

104. Pyrimidine phosphatase (PMDPHT), EC 3.1.3.-, 3.1.3.104
   5-Amino-6-(5'-phosphoribitylamino)uracil + H2O => 4-(1-D-Ribitylamino)-5-aminouracil + Phosphate  (cytosol)
   Genes: ALW85_RS13325 and ALW85_RS13335

105. 3-Dimethylubiquinonol 3-methyltransferase (DMQMT), EC 2.1.1.64
   2-Octaprenyl-3-methyl-5-hydroxy-6-methoxy-1,4-benzoquinol + S-Adenosyl-L-methionine => S-Adenosyl-L-homocysteine + H+ + Ubiquinol-8  (cytosol)
   Genes: ALW85_RS13285

106. Erythrose 4-phosphate dehydrogenase (E4PD), EC 1.2.1.72
   D-Erythrose 4-phosphate + H2O + NAD+ <=> 4-Phospho-D-erythronate + 2 H+ + NADH  (cytosol)
   Genes: ALW85_RS01725

107. Erythronate 4-phosphate (4per) dehydrogenase (PERD), EC 1.1.1.290
   4-Phospho-D-erythronate + NAD+ <=> H+ + NADH + 2-Oxo-3-hydroxy-4-phosphobutanoate  (cytosol)
   Genes: ALW85_RS01765 or ALW85_RS08790

108. FAD reductase (FADRx2), EC 1.5.1.30, 1.5.1.45
   FAD + H+ + NADPH => FADH2 + NADP+  (cytosol)
   Genes: ALW85_RS04460 and ALW85_RS04465

109. Formaldehyde dehydrogenase (FALDH2), EC 1.1.1, 1.1.1.284
   Hydroxymethylglutathione + NAD+ <=> S-Formylglutathione + H+ + NADH  (cytosol)
   Genes: ALW85_RS04745

110. S-Formylglutathione hydralase (SFGTHi), EC 3.1.2.12
   S-Formylglutathione + H2O => Formate + Reduced glutathione + H+  (cytosol)
   Genes: ALW85_RS04750

111. GDP diphosphokinase (GDPDPK), EC 2.7.6.5
   ATP + GDP => AMP + H+ + Guanosine 3',5'-bis(diphosphate)  (cytosol)
   Genes: ALW85_RS01940

112. Guanosine-3',5'-bis(diphosphate) 3'-diphosphatase (PPGPPDP), EC 3.1.7.2
   H2O + Guanosine 3',5'-bis(diphosphate) => GDP + Diphosphate  (cytosol)
   Genes: ALW85_RS01940

113. Glutathione synthetase (GTHS), EC 6.3.2.3
   ATP + Gamma-L-Glutamyl-L-cysteine + Glycine => ADP + Reduced glutathione + H+ + Phosphate  (cytosol)
   Genes: ALW85_RS06740

114. ISC [2Fe-2S] Transfer (I2FE2ST)
   4 H+ + IscU with bound [2Fe-2S] cluster => [2Fe-2S] iron-sulfur cluster + IscU scaffold protein  (cytosol)
   Genes: ALW85_RS07590 and ALW85_RS07565

115. ISC [4Fe-4S] Transfer (I4FE4ST)
   4 H+ + IscU with bound [4Fe-4S] cluster => [4Fe-4S] iron-sulfur cluster + IscU scaffold protein  (cytosol)
   Genes: ALW85_RS07590 and ALW85_RS07565

116. Lipoyl(octanoyl) transferase (LIPOCT)
   H+ + Octanoyl-ACP (n-C8:0ACP) => Acyl carrier protein + Octanoate (protein bound)  (cytosol)
   Genes: ALW85_RS07780

117. Molybdopterin synthase sulfurylase (MPTSS)
   ATP + H+ + MoaD Protein with carboxylate => MoaD Protein with bound AMP + Diphosphate  (cytosol)
   Genes: ALW85_RS12270

118. NAD diphosphatase (NADDP), EC 3.6.1.22, 3.6.1.9
   H2O + NAD+ => AMP + 2 H+ + NMN  (cytosol)
   Genes: ALW85_RS09125

119. Nicotinamide-nucleotide amidase (NMNDA), EC 3.5.1.42
   H2O + NMN => Ammonium + Nicotinate D-ribonucleotide  (cytosol)
   Genes: ALW85_RS13355

120. 2-Octaprenyl-6-methoxy-benzoquinol methylase (OMBZLM), EC 2.1.1.201
   2-Octaprenyl-6-methoxy-1,4-benzoquinol + S-Adenosyl-L-methionine => 2-Octaprenyl-3-methyl-6-methoxy- 1,4-benzoquinol + S-Adenosyl-L-homocysteine + H+  (cytosol)
   Genes: ALW85_RS05940

121. Tyrosine lyase (TYRL), EC 4.1.99.19
   S-Adenosyl-L-methionine + NADPH + L-Tyrosine => P-Cresol + 5'-Deoxyadenosine + Dehydroglycine + H+ + L-Methionine + NADP+  (cytosol)
   Genes: ALW85_RS01500

122. Acyl-carrier protein synthase (ACPS1), EC 2.7.8.7
   Apoprotein + CoA => Acyl carrier protein + H+ + Adenosine 3',5'-bisphosphate  (cytosol)
   Genes: ALW85_RS12105

123. NAD synthase (nh3) (NADS1), EC 6.3.1.5, 6.3.5.1
   ATP + Deamino-NAD+ + Ammonium => AMP + H+ + NAD+ + Diphosphate  (cytosol)
   Genes: ALW85_RS09870

124. GTP cyclohydrolase I (GTPCI), EC 3.5.4.16
   GTP + H2O => 2-Amino-4-hydroxy-6-(erythro-1,2,3-trihydroxypropyl)dihydropteridine triphosphate + Formate + H+  (cytosol)
   Genes: ALW85_RS06040

125. Dihydroneopterin triphosphate pyrophosphatase (DNTPPA), EC 3.6.1.67
   2-Amino-4-hydroxy-6-(erythro-1,2,3-trihydroxypropyl)dihydropteridine triphosphate + H2O => Dihydroneopterin monophosphate + H+ + Diphosphate  (cytosol)
   Genes: ALW85_RS11770 or ALW85_RS11575

126. Dihydroneopterin monophosphate dephosphorylase (DNMPPA), EC 3.6.1, 3.6.1.-
   Dihydroneopterin monophosphate + H2O => Dihydroneopterin + Phosphate  (cytosol)
   Genes: ALW85_RS06855

127. Dihydroneopterin aldolase reversible (DHNPA2r), EC 4.1.2.25
   Dihydroneopterin <=> 6-hydroxymethyl dihydropterin + Glycolaldehyde  (cytosol)
   Genes: ALW85_RS01155

128. 6-hydroxymethyl-dihydropterin pyrophosphokinase (HPPK2), EC 2.7.6.3
   6-hydroxymethyl dihydropterin + ATP => 6-hydroxymethyl-dihydropterin pyrophosphate + AMP + H+  (cytosol)
   Genes: ALW85_RS00400

129. Malonyl-CoA methyltransferase (MALCOAMT)
   S-Adenosyl-L-methionine + Malonyl CoA => S-Adenosyl-L-homocysteine + Malonyl-CoA methyl ester  (cytosol)
   Genes: ALW85_RS11985

130. 3-Oxo-glutaryl-[ACP] methyl ester synthase (OGMEACPS)
   H+ + Malonyl-[acyl-carrier protein] + Malonyl-CoA methyl ester => CO2 + CoA + 3-Oxo-glutaryl-[acyl-carrier protein] methyl ester  (cytosol)
   Genes: ALW85_RS08590

131. 3-Oxo-glutaryl-[ACP] methyl ester reductase (OGMEACPR)
   H+ + NADPH + 3-Oxo-glutaryl-[acyl-carrier protein] methyl ester => 3-Hydroxyglutaryl-[acyl-carrier protein] methyl ester + NADP+  (cytosol)
   Genes: ALW85_RS08600

132. 3-Oxo-glutaryl-[ACP] methyl ester dehydratase (OGMEACPD), EC 4.2.1.59
   3-Hydroxyglutaryl-[acyl-carrier protein] methyl ester => Enoylglutaryl-[acyl-carrier protein] methyl ester + H2O  (cytosol)
   Genes: ALW85_RS08890

133. Enoylglutaryl-[ACP] methyl ester reductase (EGMEACPR), EC 1.3.1.10
   Enoylglutaryl-[acyl-carrier protein] methyl ester + H+ + NADPH => Glutaryl-[acyl-carrier protein] methyl ester + NADP+  (cytosol)
   Genes: ALW85_RS11515

134. 3-Oxo-pimeloyl-[ACP] methyl ester synthase (OPMEACPS)
   Glutaryl-[acyl-carrier protein] methyl ester + H+ + Malonyl-[acyl-carrier protein] => Acyl carrier protein + CO2 + 3-Oxo-pimeloyl-[acyl-carrier protein] methyl ester  (cytosol)
   Genes: ALW85_RS08610

135. 3-Oxo-pimeloyl-[ACP] methyl ester reductase (OPMEACPR)
   H+ + NADPH + 3-Oxo-pimeloyl-[acyl-carrier protein] methyl ester => 3-Hydroxypimeloyl-[acyl-carrier protein] methyl ester + NADP+  (cytosol)
   Genes: ALW85_RS08600

136. 3-Oxo-pimeloyl-[ACP] methyl ester dehydratase (OPMEACPD), EC 4.2.1.59
   3-Hydroxypimeloyl-[acyl-carrier protein] methyl ester => Enoylpimeloyl-[acyl-carrier protein] methyl ester + H2O  (cytosol)
   Genes: ALW85_RS08890

137. Enoylpimeloyl-[ACP] methyl ester reductase (EPMEACPR), EC 1.3.1.10
   Enoylpimeloyl-[acyl-carrier protein] methyl ester + H+ + NADPH => NADP+ + Pimeloyl-[acyl-carrier protein] methyl ester  (cytosol)
   Genes: ALW85_RS11515

138. Pimeloyl-[ACP] methyl ester esterase (PMEACPE), EC 3.1.1.85
   H2O + Pimeloyl-[acyl-carrier protein] methyl ester => Methanol + Pimeloyl-[acyl-carrier protein]  (cytosol)
   Genes: ALW85_RS11990